459_or_mb1_mdr_rdr_dp_mb2_lib_bz_fix (JorgeAEP/JorgeEspejel_MasterThesis): Glycolysis
Organism: an organism or community that the file does not name
3 reactions and 4 genes.
The model file names no subsystems; reactions are grouped by the subsystem or pathway that their identifiers have in BiGG, VMH, KEGG or MetaCyc, so a group may be only a fragment of its pathway.

reaction | equation | compartment | EC | gene rule | PMID
Dehydrogluconokinase | 2-Dehydro-D-gluconate + ATP + 2 H+ => 6-Phospho-2-dehydro-D-gluconate + ADP | cytosol | 2.7.1.13 | FOINLA_07195 | -
Phosphogluconate 2 dehydrogenase | 6-Phospho-2-dehydro-D-gluconate + NADPH <=> 6-Phospho-D-gluconate + 2 H+ + NADP+ | cytosol | 1.1.1.43 | FOINLA_05529 | -
Gluconate 2 dehydrogenase  periplasm | D-Gluconate [periplasm] + Ubiquinone-8 [cytosol] <=> 2-Dehydro-D-gluconate [periplasm] + Ubiquinol-8 [cytosol] | several | - | FOINLA_02515 and FOINLA_03622 | -

Genes: FOINLA_07195, FOINLA_02515, FOINLA_03622, FOINLA_05529